A KEGG organism pathway
Organism: Staphylococcus ratti (Prokaryotes > Bacteria > Bacilli > Staphylococcus)
Genes are placed on KEGG's reference pathway by orthology. The organism may not use every step.

Reaction sequence 1:
1) Nitrate => Nitrite. Nitrite + Acceptor + H2O <=> Nitrate + Reduced acceptor (R00798, EC 1.7.99.-). Catalysed by nitrate reductase / nitrite oxidoreductase, alpha subunit: LN051_01930; nitrate reductase / nitrite oxidoreductase, beta subunit: narH (LN051_01935); nitrate reductase gamma subunit: narI (LN051_01945). Alternatively: Nitrate + Hydroquinone <=> Nitrite + Quinone + H2O (R09497, EC 1.7.5.1). Catalysed by nitrate reductase / nitrite oxidoreductase, alpha subunit: LN051_01930; nitrate reductase / nitrite oxidoreductase, beta subunit: narH; nitrate reductase gamma subunit: narI.
2) Nitrite => Ammonia. Ammonia + 3 NAD+ + 2 H2O <=> Nitrite + 3 NADH + 3 H+ (R00787, EC 1.7.1.4). Catalysed by nitrite reductase [NAD(P)H] small subunit: nirD (LN051_01910); nitrite reductase [NAD(P)H] large subunit: nirB (LN051_01905).

The pathway described above: Nitrogen cycle - Staphylococcus ratti
KEGG pathway srai01310
Class: Pathway map

This map is essentially the same as map00910 Nitrogen metabolism, but an emphasis here is how chemical compounds are transformed as a biogeochemical cycle and how different microorganisms are involved in specific transformation processes represented by KEGG module M numbers. They include: nitrogen fixation of converting atmospheric nitrogen to ammonia by diazotrophs, such as Rhizobium and Klebsiella, nitrification or oxidation of ammonia to nitrite and nitrate by denitrifying bacteria, such as Nitrosospira, denitrification or reduction of nitrate ultimately to molecular nitrogen by denitrifying bacteria, such as Pseudomonas, dissimilatory nitrate reduction from nitrate to ammonia by many bacteria including Enterobacteria, and annamox or anaerobic ammonium oxidation for conversion of nitrite and ammonium ion directly to molecular nitrogen by certain Planctomycetota. In the nitrogen cycle, eukaryotes are involved only in the energy-consuming assimilatory nitrate reduction. More details of organism groups responsible for each transformation step can be viewed from Taxonomy mapping.
